One subsystem of KBase model GCF_000010305.1, a genome-scale metabolic model of Gemmatimonas aurantiaca T-27: 90 reactions and 17 genes.
The model file names no subsystems; reactions are grouped by the subsystem or pathway that their identifiers have in BiGG, VMH, KEGG or MetaCyc, so a group may be only a fragment of its pathway.

1. Lysophospholipase L1 (2-acylglycerophosphoethanolamine, n-C16:1) (periplasm), EC 3.1.1.5
   H2O + 1-Acyl-sn-glycero-3-phosphoethanolamine hexadec-9-enoyl ⇌ H+ + Glycerophosphoethanolamine + hexadecenoate  (cytosol)
   Genes: GAU_RS16780

2. Lysophospholipase L2 (2-acylglycerophosphoethanolamine, n-C12:0), EC 3.1.1.5
   H2O + 2-Acyl-sn-glycero-3-phosphoethanolamine dodecanoyl ⇌ H+ + Glycerophosphoethanolamine + ddca  (cytosol)
   Genes: GAU_RS16780

3. Lysophospholipase L1 (2-acylglycerophosphoethanolamine, n-C18:1) (periplasm), EC 3.1.1.5
   H2O + L-2-Lysophosphatidylethanolamine ⇌ H+ + Glycerophosphoethanolamine + octadecenoate  (cytosol)
   Genes: GAU_RS16780

4. Lysophospholipase L2 (2-acylglycerophosphoethanolamine, n-C16:0), EC 3.1.1.5
   H2O + 2-Acyl-sn-glycero-3-phosphoethanolamine (n-C16:0) ⇌ H+ + Palmitate + Glycerophosphoethanolamine  (cytosol)
   Genes: GAU_RS16780

5. Lysophospholipase L1 (2-acylglycerophosphotidate, n-C16:0) (periplasm), EC 3.1.1.5
   H2O + 1-hexadecanoyl-sn-glycerol 3-phosphate ⇌ 2 H+ + Glycerol-3-phosphate + Palmitate  (cytosol)
   Genes: GAU_RS16780

6. Lysophospholipase L2 (2-acylglycerophosphotidate, n-C12:0), EC 3.1.1.5
   H2O + 2-dodecanoyl-sn-glycerol 3-phosphate ⇌ 2 H+ + Glycerol-3-phosphate + ddca  (cytosol)
   Genes: GAU_RS16780

7. Lysophospholipase L1 (2-acylglycerophosphotidate, n-C12:0) (periplasm), EC 3.1.1.5
   H2O + 1-dodecanoyl-sn-glycerol 3-phosphate ⇌ H+ + Glycerol-3-phosphate + ddca  (cytosol)
   Genes: GAU_RS16780

8. Lysophospholipase L2 (2-acylglycerophosphotidate, n-C18:1), EC 3.1.1.5
   H2O + 2-octadec-11-enoyl-sn-glycerol 3-phosphate ⇌ 2 H+ + Glycerol-3-phosphate + octadecenoate  (cytosol)
   Genes: GAU_RS16780

9. Lysophospholipase L1 (2-acylglycerophosphotidate, n-C18:1) (periplasm), EC 3.1.1.5
   H2O + 1-octadec-11-enoyl-sn-glycerol 3-phosphate ⇌ 2 H+ + Glycerol-3-phosphate + octadecenoate  (cytosol)
   Genes: GAU_RS16780

10. sn-Glycerol-3-phosphate:NADP+ 2-oxidoreductase, EC 1.1.1.94
   NADP + Glycerol-3-phosphate ⇌ NADPH + H+ + Glycerone-phosphate  (cytosol)
   Genes: GAU_RS08225

11. sn-Glycerol-3-phosphate:NAD+ 2-oxidoreductase, EC 1.1.1.8, 1.1.1.94
   NAD + Glycerol-3-phosphate ⇌ NADH + H+ + Glycerone-phosphate  (cytosol)
   Genes: GAU_RS08225

12. glycerol-3-phosphate acyltransferase (C18:0), EC 2.3.1.15
   H+ + Glycerol-3-phosphate + Octadecanoyl-ACP → ACP + 1-octadecanoyl-sn-glycerol 3-phosphate  (cytosol)
   Genes: GAU_RS08420 and GAU_RS08220

13. Lysophospholipase L1 (2-acylglycerophosphotidate, n-C18:0) (periplasm), EC 3.1.1.5
   H2O + 1-octadecanoyl-sn-glycerol 3-phosphate ⇌ H+ + Glycerol-3-phosphate + ocdca  (cytosol)
   Genes: GAU_RS16780

14. Phosphatidylglycerol synthase (n-C16:0), EC 2.7.8.5
   Glycerol-3-phosphate + CDP-1,2-dihexadecanoylglycerol ⇌ CMP + Phosphatidylglycerophosphate dihexadecanoyl  (cytosol)
   Genes: GAU_RS10250 and GAU_RS13390 and GAU_RS20495

15. Phosphatidylglycerol synthase (n-C18:1), EC 2.7.8.5
   Glycerol-3-phosphate + CDP-1,2-dioctadec-11-enoylglycerol ⇌ CMP + Phosphatidylglycerophosphate dioctadec-11-enoyl  (cytosol)
   Genes: GAU_RS10250 and GAU_RS13390 and GAU_RS20495

16. Lysophospholipase L2 (2-acylglycerophosphotidate, n-C18:0), EC 3.1.1.5
   H2O + 2-octadecanoyl-sn-glycerol 3-phosphate ⇌ 2 H+ + Glycerol-3-phosphate + ocdca  (cytosol)
   Genes: GAU_RS16780

17. Lysophospholipase L2 (2-acylglycerophosphotidate, n-C16:1), EC 3.1.1.5
   H2O + 2-hexadec-9-enoyl-sn-glycerol 3-phosphate ⇌ 2 H+ + Glycerol-3-phosphate + hexadecenoate  (cytosol)
   Genes: GAU_RS16780

18. glycerol-3-phosphate acyltransferase (C12:0), EC 2.3.1.15
   Glycerol-3-phosphate + Dodecanoyl-ACP → ACP + 1-dodecanoyl-sn-glycerol 3-phosphate  (cytosol)
   Genes: GAU_RS08420 and GAU_RS08220

19. 1-tetradecanoyl-sn-glycerol 3-phosphate O-acyltransferase (n-C12:0), EC 2.3.1.51
   H+ + Dodecanoyl-ACP + 1-dodecanoyl-sn-glycerol 3-phosphate → ACP + 1,2-didodecanoyl-sn-glycerol 3-phosphate  (cytosol)
   Genes: GAU_RS06635 and GAU_RS01915 and GAU_RS19240 and GAU_RS00250

20. CDP-diacylglycerol synthetase (n-C12:0), EC 2.7.7.41
   CTP + 1,2-didodecanoyl-sn-glycerol 3-phosphate ⇌ PPi + H+ + CDP-1,2-didodecanoylglycerol  (cytosol)
   Genes: GAU_RS09075

21. Phosphatidylserine syntase (n-C12:0), EC 2.7.8.8
   L-Serine + CDP-1,2-didodecanoylglycerol → CMP + 2 H+ + phosphatidylserine didodecanoyl  (cytosol)
   Genes: GAU_RS08890

22. Phosphatidylserine decarboxylase (n-C12:0), EC 4.1.1.65
   2 H+ + phosphatidylserine didodecanoyl ⇌ CO2 + phosphatidylethanolamine didodecanoyl  (cytosol)
   Genes: GAU_RS08885

23. Phosphatidylglycerol synthase (n-C12:0), EC 2.7.8.5
   Glycerol-3-phosphate + CDP-1,2-didodecanoylglycerol ⇌ CMP + Phosphatidylglycerophosphate didodecanoyl  (cytosol)
   Genes: GAU_RS10250 and GAU_RS13390 and GAU_RS20495

24. Phosphatidylglycerol synthase (n-C18:0), EC 2.7.8.5
   Glycerol-3-phosphate + CDP-1,2-dioctadecanoylglycerol ⇌ CMP + Phosphatidylglycerophosphate dioctadecanoyl  (cytosol)
   Genes: GAU_RS10250 and GAU_RS13390 and GAU_RS20495

25. phosphatidylglycerol phosphate phosphatase (n-C18:0), EC 3.1.3.27
   H2O + Phosphatidylglycerophosphate dioctadecanoyl → Phosphate + H+ + Phosphatidylglycerol dioctadecanoyl  (cytosol)

26. Lysophospholipase L2 (2-acylglycerophosphotidate, n-C16:0), EC 3.1.1.5
   H2O + 2-hexadecanoyl-sn-glycerol 3-phosphate ⇌ 2 H+ + Glycerol-3-phosphate + Palmitate  (cytosol)
   Genes: GAU_RS16780

27. glycerol-3-phosphate acyltransferase (C14:0), EC 2.3.1.15
   Glycerol-3-phosphate + Myristoyl-ACP → ACP + 1-tetradecanoyl-sn-glycerol 3-phosphate  (cytosol)
   Genes: GAU_RS08420 and GAU_RS08220

28. 1-tetradecanoyl-sn-glycerol 3-phosphate O-acyltransferase (n-C14:0), EC 2.3.1.51
   H+ + Myristoyl-ACP + 1-tetradecanoyl-sn-glycerol 3-phosphate → ACP + 1,2-ditetradecanoyl-sn-glycerol 3-phosphate  (cytosol)
   Genes: GAU_RS06635 and GAU_RS01915 and GAU_RS19240 and GAU_RS00250

29. CDP-diacylglycerol synthetase (n-C14:0), EC 2.7.7.41
   CTP + 1,2-ditetradecanoyl-sn-glycerol 3-phosphate ⇌ PPi + H+ + CDP-1,2-ditetradecanoylglycerol  (cytosol)
   Genes: GAU_RS09075

30. Phosphatidylserine syntase (n-C14:0), EC 2.7.8.8
   L-Serine + CDP-1,2-ditetradecanoylglycerol → CMP + 2 H+ + phosphatidylserine ditetradecanoyl  (cytosol)
   Genes: GAU_RS08890

31. Phosphatidylserine decarboxylase (n-C14:0), EC 4.1.1.65
   2 H+ + phosphatidylserine ditetradecanoyl ⇌ CO2 + phosphatidylethanolamine ditetradecanoyl  (cytosol)
   Genes: GAU_RS08885

32. Phosphatidylglycerol synthase (n-C14:0), EC 2.7.8.5
   Glycerol-3-phosphate + CDP-1,2-ditetradecanoylglycerol ⇌ CMP + Phosphatidylglycerophosphate ditetradecanoyl  (cytosol)
   Genes: GAU_RS10250 and GAU_RS13390 and GAU_RS20495

33. Lysophospholipase L1 (2-acylglycerophosphotidate, n-C14:0) (periplasm), EC 3.1.1.5
   H2O + 1-tetradecanoyl-sn-glycerol 3-phosphate ⇌ H+ + Glycerol-3-phosphate + Myristic acid  (cytosol)
   Genes: GAU_RS16780

34. glycerol-3-phosphate acyltransferase (C18:1), EC 2.3.1.15
   2 H+ + Glycerol-3-phosphate + Octadecenoyl-ACP → ACP + 1-octadec-11-enoyl-sn-glycerol 3-phosphate  (cytosol)
   Genes: GAU_RS08420 and GAU_RS08220

35. 1-octadec-7-enoyl-sn-glycerol 3-phosphate O-acyltransferase (n-C18:1), EC 2.3.1.51
   H+ + Octadecenoyl-ACP + 1-octadec-11-enoyl-sn-glycerol 3-phosphate → ACP + 1,2-dioctadec-11-enoyl-sn-glycerol 3-phosphate  (cytosol)
   Genes: GAU_RS01915 and GAU_RS06635 and GAU_RS19240 and GAU_RS00250

36. CDP-diacylglycerol synthetase (n-C18:1), EC 2.7.7.41
   CTP + 1,2-dioctadec-11-enoyl-sn-glycerol 3-phosphate ⇌ PPi + H+ + CDP-1,2-dioctadec-11-enoylglycerol  (cytosol)
   Genes: GAU_RS09075

37. Phosphatidylserine syntase (n-C18:1), EC 2.7.8.8
   L-Serine + CDP-1,2-dioctadec-11-enoylglycerol → CMP + 2 H+ + phosphatidylserine dioctadec-11-enoyl  (cytosol)
   Genes: GAU_RS08890

38. Phosphatidylserine decarboxylase (n-C18:1), EC 4.1.1.65
   2 H+ + phosphatidylserine dioctadec-11-enoyl ⇌ CO2 + phosphatidylethanolamine dioctadec-11-enoyl  (cytosol)
   Genes: GAU_RS08885

39. Phosphatidylglycerol synthase (n-C14:1), EC 2.7.8.5
   Glycerol-3-phosphate + CDP-1,2-ditetradec-7-enoylglycerol ⇌ CMP + Phosphatidylglycerophosphate ditetradec-7-enoyl  (cytosol)
   Genes: GAU_RS10250 and GAU_RS13390 and GAU_RS20495

40. Lysophospholipase L2 (2-acylglycerophosphotidate, n-C14:0), EC 3.1.1.5
   H2O + 2-tetradecanoyl-sn-glycerol 3-phosphate ⇌ 2 H+ + Glycerol-3-phosphate + Myristic acid  (cytosol)
   Genes: GAU_RS16780

41. glycerol-3-phosphate acyltransferase (C14:1), EC 2.3.1.15
   2 H+ + Glycerol-3-phosphate + Tetradecenoyl-ACP → ACP + 1-tetradec-7-enoyl-sn-glycerol 3-phosphate  (cytosol)
   Genes: GAU_RS08420 and GAU_RS08220

42. Lysophospholipase L1 (2-acylglycerophosphotidate, n-C14:1) (periplasm), EC 3.1.1.5
   H2O + 1-tetradec-7-enoyl-sn-glycerol 3-phosphate → 2 H+ + Glycerol-3-phosphate + tetradecenoate  (cytosol)
   Genes: GAU_RS16780

43. glycerol-3-phosphate acyltransferase (C16:1), EC 2.3.1.15
   2 H+ + Glycerol-3-phosphate + Hexadecenoyl-ACP → ACP + 1-hexadec-9-enoyl-sn-glycerol 3-phosphate  (cytosol)
   Genes: GAU_RS08420 and GAU_RS08220

44. 1-hexadec-7-enoyl-sn-glycerol 3-phosphate O-acyltransferase (n-C16:1), EC 2.3.1.51
   H+ + Hexadecenoyl-ACP + 1-hexadec-9-enoyl-sn-glycerol 3-phosphate → ACP + 1,2-dihexadec-9-enoyl-sn-glycerol 3-phosphate  (cytosol)
   Genes: GAU_RS01915 and GAU_RS06635 and GAU_RS19240 and GAU_RS00250

45. CDP-diacylglycerol synthetase (n-C16:1), EC 2.7.7.41
   CTP + 1,2-dihexadec-9-enoyl-sn-glycerol 3-phosphate ⇌ PPi + H+ + CDP-1,2-dihexadec-9-enoylglycerol  (cytosol)
   Genes: GAU_RS09075

46. Phosphatidylserine syntase (n-C16:1), EC 2.7.8.8
   L-Serine + CDP-1,2-dihexadec-9-enoylglycerol → CMP + 2 H+ + phosphatidylserine dihexadec-9-enoyl  (cytosol)
   Genes: GAU_RS08890

47. Phosphatidylserine decarboxylase (n-C16:1), EC 4.1.1.65
   2 H+ + phosphatidylserine dihexadec-9-enoyl ⇌ CO2 + phosphatidylethanolamine dihexadec-9enoyl  (cytosol)
   Genes: GAU_RS08885

48. Phosphatidylglycerol synthase (n-C16:1), EC 2.7.8.5
   Glycerol-3-phosphate + CDP-1,2-dihexadec-9-enoylglycerol ⇌ CMP + Phosphatidylglycerophosphate dihexadec-9-enoyl  (cytosol)
   Genes: GAU_RS10250 and GAU_RS13390 and GAU_RS20495

49. Lysophospholipase L1 (2-acylglycerophosphotidate, n-C16:1) (periplasm), EC 3.1.1.5
   H2O + 1-hexadec-9-enoyl-sn-glycerol 3-phosphate ⇌ 2 H+ + Glycerol-3-phosphate + hexadecenoate  (cytosol)
   Genes: GAU_RS16780

50. glycerol-3-phosphate acyltransferase (C16:0), EC 2.3.1.15
   2 H+ + Glycerol-3-phosphate + Palmitoyl-ACP → ACP + 1-hexadecanoyl-sn-glycerol 3-phosphate  (cytosol)
   Genes: GAU_RS08420 and GAU_RS08220

51. 1-hexadecanoyl-sn-glycerol 3-phosphate O-acyltransferase (n-C16:0), EC 2.3.1.51
   H+ + Palmitoyl-ACP + 1-hexadecanoyl-sn-glycerol 3-phosphate → ACP + 1,2-dihexadecanoyl-sn-glycerol 3-phosphate  (cytosol)
   Genes: GAU_RS00250 and GAU_RS01915 and GAU_RS06635 and GAU_RS19240

52. CDP-diacylglycerol synthetase (n-C16:0), EC 2.7.7.41
   CTP + 1,2-dihexadecanoyl-sn-glycerol 3-phosphate ⇌ PPi + H+ + CDP-1,2-dihexadecanoylglycerol  (cytosol)
   Genes: GAU_RS09075

53. Phosphatidylserine syntase (n-C16:0), EC 2.7.8.8
   L-Serine + CDP-1,2-dihexadecanoylglycerol → CMP + 2 H+ + phosphatidylserine dihexadecanoyl  (cytosol)
   Genes: GAU_RS08890

54. Phosphatidylserine decarboxylase (n-C16:0), EC 4.1.1.65
   2 H+ + phosphatidylserine dihexadecanoyl ⇌ CO2 + phosphatidylethanolamine dihexadecanoyl  (cytosol)
   Genes: GAU_RS08885

55. Lysophospholipase L1 (2-acylglycerophosphoglycerol, n-C16:1) (periplasm), EC 3.1.1.5
   H2O + 1-Acyl-sn-glycero-3-phosphoglycerol hexadec-9-enoyl ⇌ H+ + Glycerophosphoglycerol + hexadecenoate  (cytosol)
   Genes: GAU_RS16780

56. Glycerophosphodiester phosphodiesterase (Glycerophosphoglycerol), EC 3.1.4.46
   H2O + Glycerophosphoglycerol → H+ + Glycerol-3-phosphate + Glycerol  (cytosol)
   Genes: GAU_RS09855 and GAU_RS19130 and GAU_RS08705

57. Lysophospholipase L2 (2-acylglycerophosphoglycerol, n-C12:0), EC 3.1.1.5
   H2O + 2-Acyl-sn-glycero-3-phosphoglycerol dodecanoyl ⇌ H+ + ddca + Glycerophosphoglycerol  (cytosol)
   Genes: GAU_RS16780

58. Lysophospholipase L1 (2-acylglycerophosphoethanolamine, n-C12:0) (periplasm), EC 3.1.1.5
   H2O + 1-Acyl-sn-glycero-3-phosphoethanolamine dodecanoyl ⇌ H+ + Glycerophosphoethanolamine + ddca  (cytosol)
   Genes: GAU_RS16780

59. Lysophospholipase L2 (2-acylglycerophosphoethanolamine, n-C18:1), EC 3.1.1.5
   H2O + 2-Acyl-sn-glycero-3-phosphoethanolamine octadec-11-enoyl ⇌ H+ + Glycerophosphoethanolamine + octadecenoate  (cytosol)
   Genes: GAU_RS16780

60. Lysophospholipase L2 (2-acylglycerophosphoethanolamine, n-C14:0), EC 3.1.1.5
   H2O + 2-Acyl-sn-glycero-3-phosphoethanolamine tetradecanoyl ⇌ H+ + Glycerophosphoethanolamine + Myristic acid  (cytosol)
   Genes: GAU_RS16780

61. Lysophospholipase L2 (2-acylglycerophosphoethanolamine, n-C18:0), EC 3.1.1.5
   H2O + 2-Acyl-sn-glycero-3-phosphoethanolamine (n-C18:0) ⇌ H+ + Glycerophosphoethanolamine + ocdca  (cytosol)
   Genes: GAU_RS16780

62. Lysophospholipase L1 (2-acylglycerophosphoethanolamine, n-C14:0) (periplasm), EC 3.1.1.5
   H2O + 1-Acyl-sn-glycero-3-phosphoethanolamine tetradecanoyl ⇌ H+ + Glycerophosphoethanolamine + Myristic acid  (cytosol)
   Genes: GAU_RS16780

63. sn-Glycero-3-phosphoethanolamine glycerophosphohydrolase, EC 3.1.4.2, 3.1.4.46
   H2O + Glycerophosphoethanolamine → H+ + Glycerol-3-phosphate + Aminoethanol  (cytosol)
   Genes: GAU_RS19130 and GAU_RS08705 and GAU_RS09855

64. Lysophospholipase L1 (2-acylglycerophosphoethanolamine, n-C16:0) (periplasm), EC 3.1.1.5
   H2O + 1-Acyl-sn-glycero-3-phosphoethanolamine hexadecanoyl ⇌ H+ + Palmitate + Glycerophosphoethanolamine  (cytosol)
   Genes: GAU_RS16780

65. Lysophospholipase L1 (2-acylglycerophosphoglycerol, n-C16:0) (periplasm), EC 3.1.1.5
   H2O + 1-Acyl-sn-glycero-3-phosphoglycerol hexadecanoyl ⇌ H+ + Palmitate + Glycerophosphoglycerol  (cytosol)
   Genes: GAU_RS16780

66. Lysophospholipase L2 (2-acylglycerophosphoglycerol, n-C16:0), EC 3.1.1.5
   H2O + 2-Acyl-sn-glycero-3-phosphoglycerol hexadecanoyl ⇌ H+ + Palmitate + Glycerophosphoglycerol  (cytosol)
   Genes: GAU_RS16780

67. Lysophospholipase L1 (2-acylglycerophosphoglycerol, n-C18:0) (periplasm), EC 3.1.1.5
   H2O + 1-Acyl-sn-glycero-3-phosphoglycerol octadecanoyl ⇌ H+ + ocdca + Glycerophosphoglycerol  (cytosol)
   Genes: GAU_RS16780

68. Lysophospholipase L2 (2-acylglycerophosphoglycerol, n-C18:0), EC 3.1.1.5
   H2O + 2-Acyl-sn-glycero-3-phosphoglycerol octadecanoyl ⇌ H+ + ocdca + Glycerophosphoglycerol  (cytosol)
   Genes: GAU_RS16780

69. Lysophospholipase L1 (2-acylglycerophosphoglycerol, n-C14:1) (periplasm), EC 3.1.1.5
   H2O + 1-Acyl-sn-glycero-3-phosphoglycerol tetradec-7-enoyl ⇌ H+ + Glycerophosphoglycerol + tetradecenoate  (cytosol)
   Genes: GAU_RS16780

70. Lysophospholipase L2 (2-acylglycerophosphoglycerol, n-C14:0), EC 3.1.1.5
   H2O + 2-Acyl-sn-glycero-3-phosphoglycerol tetradecanoyl ⇌ H+ + Glycerophosphoglycerol + Myristic acid  (cytosol)
   Genes: GAU_RS16780

71. Lysophospholipase L2 (2-acylglycerophosphoglycerol, n-C18:1), EC 3.1.1.5
   H2O + 2-Acyl-sn-glycero-3-phosphoglycerol octadec-11-enoyl ⇌ H+ + Glycerophosphoglycerol + octadecenoate  (cytosol)
   Genes: GAU_RS16780

72. Lysophospholipase L1 (2-acylglycerophosphoglycerol, n-C12:0) (periplasm), EC 3.1.1.5
   H2O + 1-Acyl-sn-glycero-3-phosphoglycerol dodecanoyl ⇌ H+ + ddca + Glycerophosphoglycerol  (cytosol)
   Genes: GAU_RS16780

73. Lysophospholipase L1 (2-acylglycerophosphoglycerol, n-C14:0) (periplasm), EC 3.1.1.5
   H2O + 1-Acyl-sn-glycero-3-phosphoglycerol tetradecanoyl ⇌ H+ + Glycerophosphoglycerol + Myristic acid  (cytosol)
   Genes: GAU_RS16780

74. Lysophospholipase L1 (2-acylglycerophosphoglycerol, n-C18:1) (periplasm), EC 3.1.1.5
   H2O + 1-Acyl-sn-glycero-3-phosphoglycerol octadec-11-enoyl ⇌ H+ + Glycerophosphoglycerol + octadecenoate  (cytosol)
   Genes: GAU_RS16780

75. Lysophospholipase L2 (2-acylglycerophosphoglycerol, n-C16:1), EC 3.1.1.5
   H2O + 2-Acyl-sn-glycero-3-phosphoglycerol hexadec-9-enoyl ⇌ H+ + Glycerophosphoglycerol + hexadecenoate  (cytosol)
   Genes: GAU_RS16780

76. Lysophospholipase L2 (2-acylglycerophosphoethanolamine, n-C16:1), EC 3.1.1.5
   H2O + 2-Acyl-sn-glycero-3-phosphoethanolamine hexadec-9-enoyl ⇌ H+ + Glycerophosphoethanolamine + hexadecenoate  (cytosol)
   Genes: GAU_RS16780

77. Lysophospholipase L1 (2-acylglycerophosphoethanolamine, n-C14:1) (periplasm), EC 3.1.1.5
   H2O + 1-Acyl-sn-glycero-3-phosphoethanolamine tetradec-7-enoyl ⇌ H+ + Glycerophosphoethanolamine + tetradecenoate  (cytosol)
   Genes: GAU_RS16780

78. 1-tetradec-7-enoyl-sn-glycerol 3-phosphate O-acyltransferase (n-C14:1), EC 2.3.1.51
   H+ + Tetradecenoyl-ACP + 1-tetradec-7-enoyl-sn-glycerol 3-phosphate → ACP + 1,2-ditetradec-7-enoyl-sn-glycerol 3-phosphate  (cytosol)
   Genes: GAU_RS01915 and GAU_RS06635 and GAU_RS19240 and GAU_RS00250

79. CDP-diacylglycerol synthetase (n-C14:1), EC 2.7.7.41
   CTP + 1,2-ditetradec-7-enoyl-sn-glycerol 3-phosphate ⇌ PPi + H+ + CDP-1,2-ditetradec-7-enoylglycerol  (cytosol)
   Genes: GAU_RS09075

80. Phosphatidylserine syntase (n-C14:1), EC 2.7.8.8
   L-Serine + CDP-1,2-ditetradec-7-enoylglycerol → CMP + 2 H+ + phosphatidylserine ditetradec-7-enoyl  (cytosol)
   Genes: GAU_RS08890

81. Phosphatidylserine decarboxylase (n-C14:1), EC 4.1.1.65
   2 H+ + phosphatidylserine ditetradec-7-enoyl ⇌ CO2 + phosphatidylethanolamine ditetradec-7-enoyl  (cytosol)
   Genes: GAU_RS08885

82. 1-octadecanoyl-sn-glycerol 3-phosphate O-acyltransferase (n-C18:0), EC 2.3.1.51
   2 H+ + Octadecanoyl-ACP + 1-octadecanoyl-sn-glycerol 3-phosphate → ACP + 1,2-dioctadecanoyl-sn-glycerol 3-phosphate  (cytosol)
   Genes: GAU_RS06635 and GAU_RS01915 and GAU_RS19240 and GAU_RS00250

83. CDP-diacylglycerol synthetase (n-C18:0), EC 2.7.7.41
   CTP + 1,2-dioctadecanoyl-sn-glycerol 3-phosphate ⇌ PPi + H+ + CDP-1,2-dioctadecanoylglycerol  (cytosol)
   Genes: GAU_RS09075

84. Phosphatidylserine syntase (n-C18:0), EC 2.7.8.8
   L-Serine + CDP-1,2-dioctadecanoylglycerol → CMP + 2 H+ + phosphatidylserine dioctadecanoyl  (cytosol)
   Genes: GAU_RS08890

85. Phosphatidylserine decarboxylase (n-C18:0), EC 4.1.1.65
   2 H+ + phosphatidylserine dioctadecanoyl ⇌ CO2 + phosphatidylethanolamine dioctadecanoyl  (cytosol)
   Genes: GAU_RS08885

86. sn-Glycero-3-phosphocholine glycerophosphohydrolase, EC 3.1.4.2, 3.1.4.46
   H2O + Glycerophosphocholine → H+ + Glycerol-3-phosphate + Choline  (cytosol)
   Genes: GAU_RS19130 and GAU_RS08705 and GAU_RS09855

87. Lysophospholipase L2 (2-acylglycerophosphoglycerol, n-C14:1), EC 3.1.1.5
   H2O + 2-Acyl-sn-glycero-3-phosphoglycerol tetradec-7-enoyl → H+ + Glycerophosphoglycerol + tetradecenoate  (cytosol)
   Genes: GAU_RS16780

88. Lysophospholipase L2 (2-acylglycerophosphoethanolamine, n-C14:1), EC 3.1.1.5
   H2O + 2-Acyl-sn-glycero-3-phosphoethanolamine tetradec-7-enoyl → H+ + Glycerophosphoethanolamine + tetradecenoate  (cytosol)
   Genes: GAU_RS16780

89. Lysophospholipase L1 (2-acylglycerophosphoethanolamine, n-C18:0) (periplasm), EC 3.1.1.5
   H2O + H+ + L-2-Lysophosphatidylethanolamine → Glycerophosphoethanolamine + ocdca  (cytosol)
   Genes: GAU_RS16780

90. Lysophospholipase L2 (2-acylglycerophosphotidate, n-C14:1), EC 3.1.1.5
   H2O + 2-tetradec-7-enoyl-sn-glycerol 3-phosphate → 2 H+ + Glycerol-3-phosphate + tetradecenoate  (cytosol)
   Genes: GAU_RS16780

Genes: GAU_RS16780, GAU_RS06635, GAU_RS01915, GAU_RS19240, GAU_RS00250, GAU_RS09075, GAU_RS08890, GAU_RS09855, GAU_RS19130, GAU_RS08705, GAU_RS08885, GAU_RS08225, GAU_RS08420, GAU_RS08220, GAU_RS10250, GAU_RS13390, GAU_RS20495

Subsystem: Glycerophospholipid metabolism